THIAMINE METABOLISM in an organism or community that the file does not name
Subsystem of reduced_model_S27 (LewisLabUCSD/iCHO3K), a genome-scale metabolic model of an organism or community that the file does not name. It holds 5 reactions and 2 genes.

reaction | equation | compartment | EC | gene rule | PMID
thiamin pyrophosphatase, mitochondrial | h2o + thiamine diphosphate => proton + phosphate + thiamin monophosphate | mitochondrion | 3.6.1, 3.6.1.-, 3.6.1.15 | - | -
thiamin phosphatase | h2o + thiamin monophosphate => phosphate + thiamin | cytosol | 3.1.3.2 | - | -
Thiamin pyrophosphokinase (EC 2.7.6.2) | atp c10h12n5o13p3 + thiamin => amp c10h12n5o7p + proton + thiamine diphosphate | cytosol | 2.7.6.2 | Tpk1 | -
thiamine-diphosphate kinase | atp c10h12n5o13p3 + thiamine diphosphate => adp c10h12n5o10p2 + thiamin triphosphate c12h16n4o10p3s | cytosol | 2.7.4.15, 2.7.6.2 | - | -
thiamine-triphosphatase | h2o + thiamin triphosphate c12h16n4o10p3s => proton + phosphate + thiamine diphosphate | cytosol | 3.6.1.28 | Thtpa | -